One subsystem of 1496.2358.PATRIC.KEGGprot.bhi (csbl/cdifficile_diet_interactions), a genome-scale metabolic model of an organism or community that the file does not name: 4 reactions and 9 genes.
The model file names no subsystems; reactions are grouped by the subsystem or pathway that their identifiers have in BiGG, VMH, KEGG or MetaCyc, so a group may be only a fragment of its pathway.
The model names genes by KEGG entries, such as pnp:IJ22_48610. These are probably homologs, not this organism's own genes.

1. 2-Hydroxymuconate-Semialdehyde Formylhydrolase, EC 3.7.1.9
   2-Hydroxymuconic semialdehyde + H2O -> Formate + H+ + Oxopent-4-enoate  (cytosol)
   Genes: pnp:IJ22_48610

2. 2,5-Dihydro-5-oxofuran-2-acetate lyase (decyclizing), EC 5.5.1.1
   cis,cis-Muconate + H+ <-> (+)-Muconolactone  (cytosol)
   Genes: bkw:BkAM31D_16425

3. 4-Carboxymuconolactone carboxy-lyase, EC 4.1.1.44
   4-Carboxymuconolactone + H+ -> CO2 + 3-oxoadipate-enol-lactone  (cytosol)
   Genes: rsc:RCFBP_11121 or mhu:Mhun_2735

4. 4-Carboxymethylbut-3-en-4-olide enol-lactonohydrolase, EC 3.1.1.24
   3-oxoadipate-enol-lactone + H2O <-> 3-Oxoadipate + H+  (cytosol)
   Genes: bcl:ABC1120 or hru:Halru_2066 or fsu:Fisuc_1824 or play:DNR44_016215 or plx:CW734_05815

Subsystem: Benzoate degradation